One subsystem of Model Exported from COBRA Toolbox (Rimmi-K/chkn26), a genome-scale metabolic model of an organism or community that the file does not name: 15 reactions and 14 genes.
The model file names no subsystems; reactions are grouped by the subsystem or pathway that their identifiers have in BiGG, VMH, KEGG or MetaCyc, so a group may be only a fragment of its pathway.

1. serine-pyruvate aminotransferase (irreversible), peroxisomal, EC 2.6.1.45, 2.6.1.51
   pyruvate + L-serine → L-alanine + 3-hydroxypyruvate  (endosome)
   Genes: G_770344 [AGXT]

2. glycine hydroxymethyltransferase, reversible, mitochondrial, EC 2.1.2.1
   L-serine + 5,6,7,8-Tetrahydrofolate ⇌ Glycine + H2O + 5,10-Methylenetetrahydrofolate  (mitochondria)
   Genes: G_416520 [SHMT1]

3. glycine C-acetyltransferase, EC 2.3.1.29
   Acetyl-CoA + Glycine ⇌ L-2-amino-3-oxobutanoic acid + CoA  (mitochondria)
   Genes: G_101750333 [GCAT]

4. glycine-cleavage complex (lipoylprotein), mitochondrial, EC 1.4.4.2
   Glycine + H+ + Lipoylprotein ⇌ S-Aminomethyldihydrolipoylprotein + CO2  (mitochondria)
   Genes: G_374222 [GLDC]

5. glycine-cleavage complex (lipoylprotein) irreversible, mitochondrial, EC 1.8.1.4
   S-Aminomethyldihydrolipoylprotein + 5,6,7,8-Tetrahydrofolate → Dihydrolipolprotein + 5,10-Methylenetetrahydrofolate + Ammonium  (mitochondria)
   Genes: G_395566 [AMT] and G_417699 [DLD] and G_374222 [GLDC] and G_415803 [GCSH]
   Evidence: PMID 15355973

6. glycine-cleavage complex (lipoylprotein), mitochondrial, EC 2.1.2.10
   Dihydrolipolprotein + NAD+ ⇌ H+ + Lipoylprotein + NADH  (mitochondria)
   Genes: G_395566 [AMT] and G_417699 [DLD] and G_374222 [GLDC] and G_415803 [GCSH]
   Evidence: PMID 15355973

7. 5-aminolevulinate synthase, EC 2.3.1.37
   Glycine + H+ + Succinyl-CoA → 5-Amino-4-oxopentanoate + CO2 + CoA  (mitochondria)
   Genes: G_552895 [ALAS1]

8. glycine-cleavage complex (lipoamide), mitochondrial, EC 1.4.4.2
   Glycine + H+ + lipoamide ⇌ S-aminomethyldihydrolipoamide + CO2  (mitochondria)
   Genes: G_395566 [AMT] and G_417699 [DLD] and G_374222 [GLDC] and G_415803 [GCSH]

9. glycine-cleavage system (lipoamide) irreversible, mitochondrial, EC 2.1.2.10
   S-aminomethyldihydrolipoamide + 5,6,7,8-Tetrahydrofolate → dihydrolipoamide + 5,10-Methylenetetrahydrofolate + Ammonium  (mitochondria)
   Genes: G_395566 [AMT] and G_417699 [DLD] and G_374222 [GLDC] and G_415803 [GCSH]

10. choline dehydrogenase (FAD acceptor), mitochondrial, EC 1.1.99.1
   Choline + FAD → betaine aldehyde + FADH2  (mitochondria)
   Genes: G_415993 [CHDH]

11. p-cumic alcohol:NAD+ oxidoreductase Glycine, serine and threonine metabolism EC:1.2.1.8
   betaine aldehyde + H2O + NAD+ ⇌ glycine betaine + 2 H+ + NADH  (cytosol)
   Genes: G_426812 [ALDH7A1]

12. betaine-homocysteine S-methyltransferase, EC 2.1.1.5
   glycine betaine + L-homocysteine → N,N-dimethylglycine + L-methionine  (cytosol)
   Genes: G_416371 [BHMT2]

13. dimethylglycine dehydrogenase, mitochondrial, EC 1.5.8.4
   N,N-dimethylglycine + FAD + H2O → FADH2 + formaldehyde + Sarcosine  (mitochondria)
   Genes: G_416370 [DMGDH]

14. sarcosine oxidase, peroxisomal, EC 1.5.3.1
   H2O + O2 + Sarcosine → formaldehyde + Glycine + Hydrogen peroxide  (endosome)
   Genes: G_771808 [PIPOX]

15. glycine N-methyltransferase, EC 2.1.1.20
   S-Adenosyl-L-methionine + Glycine → S-Adenosyl-L-homocysteine + H+ + Sarcosine  (cytosol)
   Genes: G_769542 [GNMT]

Genes: G_770344, G_101750333, G_416520, G_415993, G_426812, G_416371, G_416370, G_771808, G_769542, G_374222, G_552895, G_395566, G_417699, G_415803

Subsystem: Glycine, serine and threonine metabolism